GCA_001729785.1 (dienerlab/2026_strain_course): PWY-8086-GS
Organism: an organism or community that the file does not name
13 reactions and 15 genes.

1. (S)-malate:NAD+ oxidoreductase (rxn00248_c0), EC 1.1.1.37
   NAD + L-Malate <-> H+ + NADH + Oxaloacetate  (cytosol)
   Genes: CP017183_1_3853

2. (S)-Lactate:NAD+ oxidoreductase (rxn00499_c0), EC 1.1.1.27
   NAD + L-Lactate <-> H+ + Pyruvate + NADH  (cytosol)

3. (S)-malate hydro-lyase (fumarate-forming) (rxn00799_c0), EC 4.2.1.2
   L-Malate <-> H2O + Fumarate  (cytosol)
   Genes: CP017183_1_1931 or CP017183_1_1932 or CP017183_1_2730 or CP017183_1_3565 or CP017183_1_362

4. fumarate reductase (rxn08527_c0), EC 1.3.5.1
   Fumarate + Menaquinol 8 -> Succinate + Menaquinone 8  (cytosol)
   Genes: (CP017183_1_1236 or CP017183_1_3208 or CP017183_1_382 or CP017183_1_383) and CP017183_1_380 and CP017183_1_381

5. fumarate reductase complex (i.e. FRD, involved in anaerobic respiration, repressed in aerobic respiration) (rxn09272_c0), EC 1.3.5.1
   Succinate + Ubiquinone-8 -> Fumarate + Ubiquinol-8  (cytosol)
   Genes: (CP017183_1_1236 or CP017183_1_3208 or CP017183_1_382 or CP017183_1_383) and CP017183_1_380 and CP017183_1_381

6. fumarate reductase (rxn08528_c0), EC 1.3.5.1
   Fumarate + 2-Demethylmenaquinol 8 -> Succinate + 2-Demethylmenaquinone 8  (cytosol)
   Genes: (CP017183_1_1236 or CP017183_1_3208 or CP017183_1_382 or CP017183_1_383) and CP017183_1_380 and CP017183_1_381

7. Succinic dehydrogenase (rxn09417_c0), EC 1.3.5.1
   Succinate + Ubiquinone-6 -> Fumarate + Ubiquinol-6  (cytosol)
   Genes: (CP017183_1_1236 or CP017183_1_3208 or CP017183_1_382 or CP017183_1_383) and CP017183_1_380 and CP017183_1_381

8. fumarate reductase (rxn10619_c0), EC 1.3.5.1
   Fumarate + Menaquinol6 -> Succinate + Menaquinone6  (cytosol)
   Genes: (CP017183_1_1236 or CP017183_1_3208 or CP017183_1_382 or CP017183_1_383) and CP017183_1_380 and CP017183_1_381

9. succinate dehydrogenase (menaquinol 7:0 proton) (rxn13706_c0), EC 1.3.5.1
   Fumarate [cytosol] + mql7 [extracellular space] <-> Succinate [cytosol] + Menaquinone 7 [extracellular space]
   Genes: (CP017183_1_1236 or CP017183_1_3208 or CP017183_1_382 or CP017183_1_383) and CP017183_1_380 and CP017183_1_381

10. succinate dehydrogenase (methylmenaquinol 7: 0proton) (rxn13707_c0), EC 1.3.5.1
   Fumarate [cytosol] + methymenaquinol 7 [extracellular space] -> Succinate [cytosol] + methylmenaquinone 7 [extracellular space]
   Genes: (CP017183_1_1236 or CP017183_1_3208 or CP017183_1_382 or CP017183_1_383) and CP017183_1_380 and CP017183_1_381

11. 3-Mercaptolactate:NAD+ oxidoreductase (rxn02228_c0), EC 1.1.1.27
   NAD + 3-Mercaptolactate <-> H+ + NADH + Mercaptopyruvate  (cytosol)

12. 3-(3,5-Diiodo-4-hydroxyphenyl)lactate:NAD+ oxidoreductase (rxn02459_c0), EC 1.1.1.37
   NAD + 3-(3,5-Diiodo-4-hydroxyphenyl)lactate <-> H+ + NADH + 3,5-Diiodo-4-hydroxyphenylpyruvate  (cytosol)
   Genes: CP017183_1_3853

13. methylmalonyl-CoA carboxy-lyase (rxn15539_c0), EC 4.1.1.9
   H+ + L-methylmalonyl-CoA -> CO2 + Propionyl-CoA  (cytosol)
   Genes: CP017183_1_1588 or CP017183_1_2543 or CP017183_1_3956